A KEGG organism pathway
Organism: Streptococcus pyogenes MGAS10750 (serotype M4) (Prokaryotes > Bacteria > Bacilli > Streptococcus)
Derived from the reference map by orthology, which does not show that the pathway is active here.

## Reaction sequence 1
(1) Acetyl-[acyl-carrier protein] + Malonyl-[acyl-carrier protein] => Acetoacetyl-[acp]. Acetyl-[acyl-carrier protein] + Malonyl-[acyl-carrier protein] <=> Acetoacetyl-[acp] + CO2 + Acyl-carrier protein (R04355, EC 2.3.1.179). Catalysed by 3-oxoacyl-[acyl-carrier-protein] synthase II: fabF (MGAS10750_Spy1548).
(2) Acetoacetyl-[acp] => (3R)-3-Hydroxybutanoyl-[acyl-carrier protein]. (3R)-3-Hydroxybutanoyl-[acyl-carrier protein] + NADP+ <=> Acetoacetyl-[acp] + NADPH + H+ (R04533, EC 1.1.1.100). Catalysed by 3-oxoacyl-[acyl-carrier protein] reductase: MGAS10750_Spy0361, MGAS10750_Spy1549.
(3) (3R)-3-Hydroxybutanoyl-[acyl-carrier protein] => But-2-enoyl-[acyl-carrier protein]. (3R)-3-Hydroxybutanoyl-[acyl-carrier protein] <=> But-2-enoyl-[acyl-carrier protein] + H2O (R04428, EC 4.2.1.59). Catalysed by 3-hydroxyacyl-[acyl-carrier-protein] dehydratase: fabZ (MGAS10750_Spy1546).
(4) But-2-enoyl-[acyl-carrier protein] => Butyryl-[acp]. Butyryl-[acp] + NAD+ <=> But-2-enoyl-[acyl-carrier protein] + NADH + H+ (R04429, EC 1.3.1.9). Catalysed by enoyl-[acyl-carrier protein] reductase II: fabK (MGAS10750_Spy1551), MGAS10750_Spy1552.
(5) Butyryl-[acp] + Malonyl-[acyl-carrier protein] => 3-Oxohexanoyl-[acp]. Butyryl-[acp] + Malonyl-[acyl-carrier protein] <=> 3-Oxohexanoyl-[acp] + CO2 + Acyl-carrier protein (R04952, EC 2.3.1.179). Catalysed by 3-oxoacyl-[acyl-carrier-protein] synthase II: fabF.
(6) 3-Oxohexanoyl-[acp] => (3R)-3-Hydroxyhexanoyl-[acyl-carrier protein]. (3R)-3-Hydroxyhexanoyl-[acyl-carrier protein] + NADP+ <=> 3-Oxohexanoyl-[acp] + NADPH + H+ (R04953, EC 1.1.1.100). Catalysed by 3-oxoacyl-[acyl-carrier protein] reductase: MGAS10750_Spy0361, MGAS10750_Spy1549.
(7) (3R)-3-Hydroxyhexanoyl-[acyl-carrier protein] => trans-Hex-2-enoyl-[acp]. (3R)-3-Hydroxyhexanoyl-[acyl-carrier protein] <=> trans-Hex-2-enoyl-[acp] + H2O (R04954, EC 4.2.1.59). Catalysed by 3-hydroxyacyl-[acyl-carrier-protein] dehydratase: fabZ.
(8) trans-Hex-2-enoyl-[acp] => Hexanoyl-[acp]. Hexanoyl-[acp] + NAD+ <=> trans-Hex-2-enoyl-[acp] + NADH + H+ (R04955, EC 1.3.1.9). Catalysed by enoyl-[acyl-carrier protein] reductase II: fabK, MGAS10750_Spy1552.
(9) Hexanoyl-[acp] + Malonyl-[acyl-carrier protein] => 3-Oxooctanoyl-[acp]. Hexanoyl-[acp] + Malonyl-[acyl-carrier protein] <=> 3-Oxooctanoyl-[acp] + CO2 + Acyl-carrier protein (R04957, EC 2.3.1.179). Catalysed by 3-oxoacyl-[acyl-carrier-protein] synthase II: fabF.
(10) 3-Oxooctanoyl-[acp] => (3R)-3-Hydroxyoctanoyl-[acyl-carrier protein]. (3R)-3-Hydroxyoctanoyl-[acyl-carrier protein] + NADP+ <=> 3-Oxooctanoyl-[acp] + NADPH + H+ (R04536, EC 1.1.1.100). Catalysed by 3-oxoacyl-[acyl-carrier protein] reductase: MGAS10750_Spy0361, MGAS10750_Spy1549.
(11) (3R)-3-Hydroxyoctanoyl-[acyl-carrier protein] => trans-Oct-2-enoyl-[acp]. (3R)-3-Hydroxyoctanoyl-[acyl-carrier protein] <=> trans-Oct-2-enoyl-[acp] + H2O (R04537, EC 4.2.1.59). Catalysed by 3-hydroxyacyl-[acyl-carrier-protein] dehydratase: fabZ.
(12) trans-Oct-2-enoyl-[acp] => Octanoyl-[acp]. Octanoyl-[acp] + NAD+ <=> trans-Oct-2-enoyl-[acp] + NADH + H+ (R04958, EC 1.3.1.9). Catalysed by enoyl-[acyl-carrier protein] reductase II: fabK, MGAS10750_Spy1552.
(13) Octanoyl-[acp] + Malonyl-[acyl-carrier protein] => 3-Oxodecanoyl-[acp]. Octanoyl-[acp] + Malonyl-[acyl-carrier protein] <=> 3-Oxodecanoyl-[acp] + CO2 + Acyl-carrier protein (R04960, EC 2.3.1.179). Catalysed by 3-oxoacyl-[acyl-carrier-protein] synthase II: fabF.
(14) 3-Oxodecanoyl-[acp] => (3R)-3-Hydroxydecanoyl-[acyl-carrier protein]. (3R)-3-Hydroxydecanoyl-[acyl-carrier protein] + NADP+ <=> 3-Oxodecanoyl-[acp] + NADPH (R04534, EC 1.1.1.100). Catalysed by 3-oxoacyl-[acyl-carrier protein] reductase: MGAS10750_Spy0361, MGAS10750_Spy1549.
(15) (3R)-3-Hydroxydecanoyl-[acyl-carrier protein] => trans-Dec-2-enoyl-[acp]. (3R)-3-Hydroxydecanoyl-[acyl-carrier protein] <=> trans-Dec-2-enoyl-[acp] + H2O (R04535, EC 4.2.1.59). Catalysed by 3-hydroxyacyl-[acyl-carrier-protein] dehydratase: fabZ.
(16) trans-Dec-2-enoyl-[acp] => Decanoyl-[acp]. Decanoyl-[acp] + NAD+ <=> trans-Dec-2-enoyl-[acp] + NADH + H+ (R04961, EC 1.3.1.9). Catalysed by enoyl-[acyl-carrier protein] reductase II: fabK, MGAS10750_Spy1552.
(17) Decanoyl-[acp] + Malonyl-[acyl-carrier protein] => 3-Oxododecanoyl-[acp]. Decanoyl-[acp] + Malonyl-[acyl-carrier protein] <=> 3-Oxododecanoyl-[acp] + CO2 + Acyl-carrier protein (R04963, EC 2.3.1.179). Catalysed by 3-oxoacyl-[acyl-carrier-protein] synthase II: fabF.
(18) 3-Oxododecanoyl-[acp] => (3R)-3-Hydroxydodecanoyl-[acyl-carrier protein]. (3R)-3-Hydroxydodecanoyl-[acyl-carrier protein] + NADP+ <=> 3-Oxododecanoyl-[acp] + NADPH + H+ (R04964, EC 1.1.1.100). Catalysed by 3-oxoacyl-[acyl-carrier protein] reductase: MGAS10750_Spy0361, MGAS10750_Spy1549.
(19) (3R)-3-Hydroxydodecanoyl-[acyl-carrier protein] => trans-Dodec-2-enoyl-[acp]. (3R)-3-Hydroxydodecanoyl-[acyl-carrier protein] <=> trans-Dodec-2-enoyl-[acp] + H2O (R04965, EC 4.2.1.59). Catalysed by 3-hydroxyacyl-[acyl-carrier-protein] dehydratase: fabZ.
(20) trans-Dodec-2-enoyl-[acp] => Dodecanoyl-[acyl-carrier protein]. Dodecanoyl-[acyl-carrier protein] + NAD+ <=> trans-Dodec-2-enoyl-[acp] + NADH + H+ (R04724, EC 1.3.1.9). Catalysed by enoyl-[acyl-carrier protein] reductase II: fabK, MGAS10750_Spy1552.
(21) Dodecanoyl-[acyl-carrier protein] + Malonyl-[acyl-carrier protein] => 3-Oxotetradecanoyl-[acp]. Dodecanoyl-[acyl-carrier protein] + Malonyl-[acyl-carrier protein] <=> 3-Oxotetradecanoyl-[acp] + CO2 + Acyl-carrier protein (R04726, EC 2.3.1.179). Catalysed by 3-oxoacyl-[acyl-carrier-protein] synthase II: fabF.
(22) 3-Oxotetradecanoyl-[acp] => (3R)-3-Hydroxytetradecanoyl-[acyl-carrier protein]. (3R)-3-Hydroxytetradecanoyl-[acyl-carrier protein] + NADP+ <=> 3-Oxotetradecanoyl-[acp] + NADPH + H+ (R04566, EC 1.1.1.100). Catalysed by 3-oxoacyl-[acyl-carrier protein] reductase: MGAS10750_Spy0361, MGAS10750_Spy1549.
(23) (3R)-3-Hydroxytetradecanoyl-[acyl-carrier protein] => trans-Tetradec-2-enoyl-[acp]. (3R)-3-Hydroxytetradecanoyl-[acyl-carrier protein] <=> trans-Tetradec-2-enoyl-[acp] + H2O (R04568, EC 4.2.1.59). Catalysed by 3-hydroxyacyl-[acyl-carrier-protein] dehydratase: fabZ.
(24) trans-Tetradec-2-enoyl-[acp] => Tetradecanoyl-[acp]. Tetradecanoyl-[acp] + NAD+ <=> trans-Tetradec-2-enoyl-[acp] + NADH + H+ (R04966, EC 1.3.1.9). Catalysed by enoyl-[acyl-carrier protein] reductase II: fabK, MGAS10750_Spy1552.
(25) Tetradecanoyl-[acp] + Malonyl-[acyl-carrier protein] => 3-Oxohexadecanoyl-[acp]. Tetradecanoyl-[acp] + Malonyl-[acyl-carrier protein] <=> 3-Oxohexadecanoyl-[acp] + CO2 + Acyl-carrier protein (R04968, EC 2.3.1.179). Catalysed by 3-oxoacyl-[acyl-carrier-protein] synthase II: fabF.
(26) 3-Oxohexadecanoyl-[acp] => (3R)-3-Hydroxypalmitoyl-[acyl-carrier protein]. (3R)-3-Hydroxypalmitoyl-[acyl-carrier protein] + NADP+ <=> 3-Oxohexadecanoyl-[acp] + NADPH + H+ (R04543, EC 1.1.1.100). Catalysed by 3-oxoacyl-[acyl-carrier protein] reductase: MGAS10750_Spy0361, MGAS10750_Spy1549.
(27) (3R)-3-Hydroxypalmitoyl-[acyl-carrier protein] => trans-Hexadec-2-enoyl-[acp]. (3R)-3-Hydroxypalmitoyl-[acyl-carrier protein] <=> trans-Hexadec-2-enoyl-[acp] + H2O (R04544, EC 4.2.1.59). Catalysed by 3-hydroxyacyl-[acyl-carrier-protein] dehydratase: fabZ.
(28) trans-Hexadec-2-enoyl-[acp] => Hexadecanoyl-[acp]. Hexadecanoyl-[acp] + NAD+ <=> trans-Hexadec-2-enoyl-[acp] + NADH + H+ (R04969, EC 1.3.1.9). Catalysed by enoyl-[acyl-carrier protein] reductase II: fabK, MGAS10750_Spy1552.

## Reaction sequence 2 (genes listed for only part of it)
(1) Acetyl-CoA => Malonyl-CoA. ATP + Acetyl-CoA + HCO3- <=> ADP + Orthophosphate + Malonyl-CoA (R00742, EC 6.4.1.2). Catalysed by acetyl-CoA carboxylase, biotin carboxylase subunit: accC (MGAS10750_Spy1545); acetyl-CoA carboxylase carboxyl transferase subunit alpha: accD (MGAS10750_Spy1543); acetyl-CoA carboxylase carboxyl transferase subunit beta: accA (MGAS10750_Spy1544); acetyl-CoA carboxylase biotin carboxyl carrier protein: accB (MGAS10750_Spy1547).
(2) Malonyl-CoA => Malonyl-[acyl-carrier protein]. Malonyl-CoA + Acyl-carrier protein <=> CoA + Malonyl-[acyl-carrier protein] (R01626, EC 2.3.1.39). Catalysed by [acyl-carrier-protein] S-malonyltransferase: fabD (MGAS10750_Spy1550).
(3) From the substrate of step 1: Acetyl-CoA => Acetyl-[acyl-carrier protein]. Reaction R01624. No gene is listed for this step.
(4) Acetyl-[acyl-carrier protein] + Malonyl-[acyl-carrier protein] => Acetoacetyl-[acp]. Reaction R04355 (fabF), as in step 1 of reaction sequence 1.
- Alternative to steps 3-4: Acetyl-CoA + Malonyl-[acyl-carrier protein] => Acetoacetyl-[acp]. Acetyl-CoA + Malonyl-[acyl-carrier protein] <=> Acetoacetyl-[acp] + CoA + CO2 (R10707, EC 2.3.1.180). Catalysed by 3-oxoacyl-[acyl-carrier-protein] synthase III: fabH (MGAS10750_Spy1554).

## Further reactions
- 3-Oxohexanoyl-CoA <=> Butanoyl-CoA + Acetyl-CoA. Acetyl-CoA + Butanoyl-CoA <=> CoA + 3-Oxohexanoyl-CoA (R01177, EC 2.3.1.9). Catalysed by acetyl-CoA C-acetyltransferase: MGAS10750_Spy0124, MGAS10750_Spy0452, atoB (MGAS10750_Spy1453).
- Acetoacetyl-CoA <=> Acetyl-CoA. 2 Acetyl-CoA <=> CoA + Acetoacetyl-CoA (R00238, EC 2.3.1.9). Catalysed by acetyl-CoA C-acetyltransferase: MGAS10750_Spy0124, MGAS10750_Spy0452, atoB.
- Hexadecanoic acid => Palmitoyl-CoA. ATP + Hexadecanoic acid + CoA <=> AMP + Palmitoyl-CoA + Diphosphate (R01280, EC 6.2.1.3). Catalysed by long-chain-fatty-acid---CoA ligase: MGAS10750_Spy0453.
- Hexadecanoyl-[acp] => 3-Oxostearoyl-[acp]. Hexadecanoyl-[acp] + Malonyl-[acyl-carrier protein] <=> 3-Oxostearoyl-[acp] + Acyl-carrier protein + CO2 (R07762, EC 2.3.1.179). Catalysed by 3-oxoacyl-[acyl-carrier-protein] synthase II: fabF.
- 3-Oxostearoyl-[acp] => (3R)-3-Hydroxyoctadecanoyl-[acyl-carrier protein]. 3-Oxostearoyl-[acp] + NADPH + H+ <=> (3R)-3-Hydroxyoctadecanoyl-[acyl-carrier protein] + NADP+ (R07763, EC 1.1.1.100). Catalysed by 3-oxoacyl-[acyl-carrier protein] reductase: MGAS10750_Spy0361, MGAS10750_Spy1549.
- (3R)-3-Hydroxyoctadecanoyl-[acyl-carrier protein] => (2E)-Octadecenoyl-[acp]. (3R)-3-Hydroxyoctadecanoyl-[acyl-carrier protein] <=> (2E)-Octadecenoyl-[acp] + H2O (R07764, EC 2.3.1.-, 4.2.1.-). Catalysed by 3-hydroxyacyl-[acyl-carrier-protein] dehydratase: fabZ.
- (2E)-Octadecenoyl-[acp] => Octadecanoyl-[acyl-carrier protein]. (2E)-Octadecenoyl-[acp] + NADH + H+ <=> Octadecanoyl-[acyl-carrier protein] + NAD+ (R07765, EC 1.3.1.9). Catalysed by enoyl-[acyl-carrier protein] reductase II: fabK, MGAS10750_Spy1552.

This pathway is Fatty acid metabolism - Streptococcus pyogenes MGAS10750 (serotype M4).
KEGG pathway spi01212
Class: Pathway map

## Modules complete in this genome
- beta-Oxidation, acyl-CoA synthesis (M00086)
- Fatty acid biosynthesis, initiation (M00082)
- Fatty acid biosynthesis, elongation (M00083)
